Carotenoid biosynthesis in Caldilinea aerophila DSM 14535 = NBRC 104270
Subsystem of KBase model GCF_000281175.1, a genome-scale metabolic model of Caldilinea aerophila DSM 14535 = NBRC 104270. It holds 3 reactions and 1 gene.
The model file names no subsystems; reactions are grouped by the subsystem or pathway that their identifiers have in BiGG, VMH, KEGG or MetaCyc, so a group may be only a fragment of its pathway.

1. Geranylgeranyl-diphosphate:geranylgeranyl-diphosphate geranylgeranyltransferase, EC 2.5.1.32, 2.5.1.99
   2 Geranylgeranyl diphosphate → PPi + H+ + Prephytoene diphosphate  (cytosol)
   Genes: CLDAP_RS14570
   KEGG R02065

2. prephytoene diphosphate:geranylgeranyl-diphosphate geranylgeranyltransferase, EC 2.5.1.32
   Prephytoene diphosphate → PPi + H+ + 15-cis-Phytoene  (cytosol)
   Genes: CLDAP_RS14570
   KEGG R04218

3. prephytoene diphosphate:geranylgeranyl-diphosphate geranylgeranyltransferase, EC 2.5.1.32
   Prephytoene diphosphate → PPi + H+ + Phytoene  (cytosol)
   Genes: CLDAP_RS14570
   KEGG R07270